One subsystem of AGORA2 Enterococcus faecalis HEF39, a genome-scale metabolic model of Enterococcus faecalis HEF39, version 2.01: 22 reactions and 16 genes.

1. Carbamoyl-Phosphate Synthase (Glutamine-Hydrolysing), EC 6.3.5.5
   2 ATP + L-glutamine + Water + Bicarbonate → 2 ADP + Carbamoyl phosphate + L-glutamate + 2 proton + hydrogenphosphate  (cytosol)
   Genes: 1157368.3.1611_1.peg or 1157368.3.1612_4.peg

2. aspartate carbamoyltransferase, EC 2.1.3.2
   L-aspartate + Carbamoyl phosphate → N-Carbamoyl-L-aspartate + proton + hydrogenphosphate  (cytosol)
   Genes: 1157368.3.1614_5.peg

3. Dihydroorotase, EC 3.5.2.3
   (S)-dihydroorotate + Water ⇌ N-Carbamoyl-L-aspartate + proton  (cytosol)
   Genes: 1157368.3.1613_6.peg

4. CTP Synthase (Glutamine), EC 6.3.4.2
   ATP + L-glutamine + Water + UTP → ADP + CTP + L-glutamate + 2 proton + hydrogenphosphate  (cytosol)
   Genes: 1157368.3.1106_19.peg

5. Fumarate dependent DHORD, EC 1.3.98.1
   (S)-dihydroorotate + Fumarate → Orotate + Succinate  (cytosol)
   Genes: 1157368.3.2154_8.peg or 1157368.3.303_9.peg

6. Orotidine-5-phosphate pyrophosphate phosphoribosyltransferase, EC 2.4.2.10
   Orotate + 5-Phospho-alpha-D-ribose 1-diphosphate → Orotidine 5-phosphate + Diphosphate  (cytosol)
   Genes: 1157368.3.1607_13.peg

7. Orotidine-5-Phosphate Decarboxylase, EC 4.1.1.23
   proton + Orotidine 5-phosphate → Carbon dioxide + UMP  (cytosol)
   Genes: 1157368.3.1608_14.peg

8. Uridine Kinase (ATP:Uridine), EC 2.7.1.213, 2.7.1.48
   ATP + Uridine → ADP + proton + UMP  (cytosol)
   Genes: SC5_RS07425

9. cytidine kinase (dCTP:Cytidine), EC 2.7.1.48
   Cytidine + dCTP → CMP + dCDP + proton  (cytosol)
   Genes: SC5_RS07425

10. cytidine kinase (dUTP:Cytidine), EC 2.7.1.48
   Cytidine + dUTP → CMP + dUDP + proton  (cytosol)
   Genes: SC5_RS07425

11. cytidine kinase (dATP:Cytidine), EC 2.7.1.48
   Cytidine + dATP → CMP + dADP + proton  (cytosol)
   Genes: SC5_RS07425

12. cytidine kinase (dGTP:Cytidine), EC 2.7.1.48
   Cytidine + dGTP → CMP + dGDP + proton  (cytosol)
   Genes: SC5_RS07425

13. cytidine kinase (dTTP:Cytidine), EC 2.7.1.48
   Cytidine + dTTP → CMP + dTDP + proton  (cytosol)
   Genes: SC5_RS07425

14. uridine kinase (GTP:Uridine), EC 2.7.1.48
   GTP + Uridine → GDP + proton + UMP  (cytosol)
   Genes: SC5_RS07425

15. uridine kinase (ITP:Uridine), EC 2.7.1.48
   ITP(3-) + Uridine → proton + IDP(3-) + UMP  (cytosol)
   Genes: SC5_RS07425

16. uridine kinase (UTP:Uridine), EC 2.7.1.48
   Uridine + UTP → proton + UDP + UMP  (cytosol)
   Genes: SC5_RS07425

17. uridine kinase (dCTP:Uridine), EC 2.7.1.48
   dCTP + Uridine → dCDP + proton + UMP  (cytosol)
   Genes: SC5_RS07425

18. uridine kinase (dUTP:Uridine), EC 2.7.1.48
   dUTP + Uridine → dUDP + proton + UMP  (cytosol)
   Genes: SC5_RS07425

19. uridine kinase (dATP:Uridine), EC 2.7.1.48
   dATP + Uridine → dADP + proton + UMP  (cytosol)
   Genes: SC5_RS07425

20. uridine kinase (dGTP:Uridine), EC 2.7.1.48
   dGTP + Uridine → dGDP + proton + UMP  (cytosol)
   Genes: SC5_RS07425

21. uridine kinase (dTTP:Uridine), EC 2.7.1.48
   dTTP + Uridine → dTDP + proton + UMP  (cytosol)
   Genes: SC5_RS07425

22. yUMP synthetase, EC 4.2.1.70
   alpha-D-Ribose 5-phosphate + uracil ⇌ Water + Pseudouridine 5-phosphate  (cytosol)
   Genes: (SC5_RS09820 and (SC5_RS04770 or SC5_RS16585)) or (SC5_RS06705 and unknown gene and SC5_RS11725 and SC5_RS10720 and unknown genes

Subsystem: Pyrimidine synthesis